One subsystem of Path2Models BMID000000142161, a genome-scale metabolic model of Enterobacter cloacae subsp. cloacae NCTC 9394: 11 reactions and 12 genes.
The model assigns no subsystems; reactions are grouped by the KEGG pathway of their KEGG reaction, so a group may be only a fragment of its pathway. Arrows are two-way because the pipeline did not curate directions.

- 3 H(+) + dethiobiotin(1-) + ADP + phosphate ⇌ 7,8-diaminononanoate cation + CO(2) + ATP in the intracellular. 7,8-Diaminononanoate:carbon-dioxide cyclo-ligase (EC 6.3.3.3), encoded by ENC_12310.
- CO(2) + holo-[acyl-carrier protein] + 3-Ketopimeloyl-[acp] methyl ester ⇌ carboxyacetyl-[acyl-carrier protein] + Glutaryl-[acp] methyl ester in the intracellular. glutaryl-[acp]-methyl-ester:malonyl-[acyl-carrier protein] C-acyltransferase (decarboxylating) (EC 2.3.1.179, 2.3.1.41), encoded by ENC_26830 or ENC_38840 or ENC_15440 or ENC_26860.
- H(+) + NADPH + Enoylglutaryl-[acp] methyl ester ⇌ NADP(+) + Glutaryl-[acp] methyl ester in the intracellular. glutaryl-[acp]-methyl-ester:NADP+ oxidoreductase (EC 1.3.1.10), encoded by ENC_08530.
- H(+) + NADPH + 3-Ketoglutaryl-[acp] methyl ester ⇌ NADP(+) + 3-Hydroxyglutaryl-[acp] methyl ester in the intracellular. 3-hydroxyglutaryl-[acp]-methyl-ester:NADP+ oxidoreductase (EC 1.1.1.100), encoded by ENC_15460 or ENC_26850.
- H(+) + NADPH + 3-Ketopimeloyl-[acp] methyl ester ⇌ NADP(+) + 3-Hydroxypimeloyl-[acp] methyl ester in the intracellular. 3-hydroxypimeloyl-[acp]-methyl-ester:NADP+ oxidoreductase (EC 1.1.1.100), encoded by ENC_15460 or ENC_26850.
- H(+) + NADPH + Enoylpimeloyl-[acp] methyl ester ⇌ Pimelyl-[acyl-carrier protein] methyl ester + NADP(+) in the intracellular. pimelyl-[acyl-carrier protein]-methyl-ester:NADP+ oxidoreductase (EC 1.3.1.10), encoded by ENC_08530.
- Pimelyl-[acyl-carrier protein] + methanol ⇌ Pimelyl-[acyl-carrier protein] methyl ester + H2O in the intracellular. pimelyl-[acyl-carrier protein] methyl ester hydrolase (EC 3.1.1.85), encoded by ENC_26110.
- H(+) + S-adenosyl-L-homocysteine + Malonyl-[acp] methyl ester ⇌ S-adenosyl-L-methionine + carboxyacetyl-[acyl-carrier protein] in the intracellular. S-adenosyl-L-methionine:malonyl-CoA O-methyltransferase (EC 2.1.1.197), encoded by ENC_19600.
- 2 H(+) + dethiobiotin(1-) + 2 S-adenosyl-L-methionine + 2 e(-) + a sulfur acceptor ⇌ biotin + 2 5'-deoxyadenosine + 2 L-methionine zwitterion in the intracellular. dethiobiotin:sulfur sulfurtransferase (EC 2.8.1.6), encoded by ENC_19630.
- 8-amino-7-oxononanoic acid zwitterion + S-adenosyl-L-methionine ⇌ 7,8-diaminononanoate cation + S-adenosyl-4-methylthio-2-oxobutanoate in the intracellular. S-Adenosyl-L-methionine:8-amino-7-oxononanoate aminotransferase (EC 2.6.1.62), encoded by ENC_19640.
- CO(2) + holo-[acyl-carrier protein] + 3-Ketoglutaryl-[acp] methyl ester ⇌ carboxyacetyl-[acyl-carrier protein] + Malonyl-[acp] methyl ester in the intracellular. malonyl-[acyl-carrier protein]-methyl-ester:malonyl-[acyl-carrier protein] C-acyltransferase (EC 2.3.1.179, 2.3.1.41), encoded by ENC_26830 or ENC_38840 or ENC_15440 or ENC_26860.

Genes: ENC_19630, ENC_12310, ENC_19640, ENC_26110, ENC_19600, ENC_15460, ENC_26850, ENC_08530, ENC_26830, ENC_38840, ENC_15440, ENC_26860

Subsystem: Biotin metabolism